AGORA2 Helicobacter pylori 908: Methane metabolism
Organism: Helicobacter pylori 908
3 reactions and 2 genes.
Reactions are grouped by the subsystem they have in other AGORA2 strains.

reaction | equation | compartment | EC | gene rule | PMID
FALDGAT: alpha,beta-Dihydroxyethyl-TPP:formaldehyde glycolaldehydetransferase | alpha,beta-Dihydroxyethyl-ThDP + formaldehyde <=> glycerone + H+ + Thiamine diphosphate | cytoplasm | - | WP_014533937.1 | -
X5PGAT: D-Xylulose-5-phosphate:formaldehyde glycolaldehydetransferase | formaldehyde + D-xylulose 5-phosphate(2-) <=> glycerone + Glyceraldehyde 3-phosphate | cytoplasm | - | WP_014533937.1 | -
MTHMOR: 5,10-Methylenetetrahydromethanopterin: NADP+ Oxidoreductase | 5,10-Methylenetetrahydromethanopterin + NADP+ <=> 5,10-Methenyl-5,6,7,8-tetrahydromethanopterin + NADPH | cytoplasm | - | WP_001169422.1 | -

Genes: WP_014533937.1, WP_001169422.1